One subsystem of Path2Models BMID000000141842, a genome-scale metabolic model of Alkaliphilus metalliredigens (strain QYMF): 6 reactions and 4 genes.
The model assigns no subsystems; reactions are grouped by the KEGG pathway of their KEGG reaction, so a group may be only a fragment of its pathway. Arrows are two-way because the pipeline did not curate directions.

- AMP + a [lipoyl-carrier protein] N6-lipoyl-L-lysine ⇌ lipoyl-AMP(1-) + apoprotein in the intracellular. R07771 (EC 2.7.7.63), encoded by Amet_3205. KEGG R07771.
- H(+) + lipoate + ATP ⇌ diphosphate(3-) + lipoyl-AMP(1-) in the intracellular. ATP:lipoate adenylyltransferase (EC 2.7.7.63), encoded by Amet_3205 or MetaCyc_GI5P_3257_MONOMER. KEGG R07770.
- holo-[acyl-carrier protein] + a [lipoyl-carrier protein] N6-lipoyl-L-lysine ⇌ Lipoyl-[acp] + apoprotein in the intracellular. lipoyl-[acp]:protein N6-lipoyltransferase (EC 2.3.1.181), encoded by Amet_4426. KEGG R07769.
- 2 5'-deoxyadenosine + 2 L-methionine zwitterion + Lipoyl-[acp] ⇌ 2 S-adenosyl-L-methionine + 2 a sulfur acceptor + octanoyl-[acyl-carrier protein] in the intracellular. octanoyl-[acp]:sulfur sulfurtransferase (EC 2.8.1.8), encoded by Amet_4425. KEGG R07768.
- 2 5'-deoxyadenosine + 2 L-methionine zwitterion + a [lipoyl-carrier protein] N6-lipoyl-L-lysine ⇌ 2 S-adenosyl-L-methionine + Protein N6-(octanoyl)lysine + 2 a sulfur acceptor in the intracellular. protein N6-(octanoyl)lysine:sulfur sulfurtransferase (EC 2.8.1.8), encoded by Amet_4425. KEGG R07767.
- apoprotein + octanoyl-[acyl-carrier protein] ⇌ Protein N6-(octanoyl)lysine + holo-[acyl-carrier protein] in the intracellular. octanoyl-[acp]:protein N6-octanoyltransferase (EC 2.3.1.181), encoded by Amet_4426. KEGG R07766.

Genes: Amet_4425, Amet_4426, Amet_3205, MetaCyc_GI5P_3257_MONOMER

Subsystem: Lipoic acid metabolism